Phosphatidylcholine Biosynthesis PC(20:1(11Z)/18:2(9Z,12Z)) (PW168176)

Organism: Rattus norvegicus
Category: Metabolic
Propagated by homology from PW015471

Reactions among these elements:
1. Ethanolamine + Adenosine triphosphate => O-Phosphoethanolamine + Adenosine diphosphate + Hydrogen Ion; catalyst: Choline/ethanolamine kinase (Chka)
2. Cytidine triphosphate + O-Phosphoethanolamine => Pyrophosphate + CDP-ethanolamine; catalyst: Ethanolamine-phosphate cytidylyltransferase (Pcyt2)
3. CDP-ethanolamine + DG(20:1(11Z)/18:2(9Z,12Z)/0:0) => Cytidine monophosphate + PE(20:1(11Z)/18:2(9Z,12Z)); catalyst: Choline/ethanolaminephosphotransferase
4. S-Adenosylmethionine + PE(20:1(11Z)/18:2(9Z,12Z)) => S-Adenosylhomocysteine + PE-NMe(20:1(11Z)/18:2(9Z,12Z)); catalyst: Phosphatidylethanolamine N-methyltransferase
5. PE-NMe(20:1(11Z)/18:2(9Z,12Z)) + S-Adenosylmethionine => PE-NMe2(20:1(11Z)/18:2(9Z,12Z)) + S-Adenosylhomocysteine; catalyst: Phosphatidylethanolamine N-methyltransferase
6. S-Adenosylmethionine + PE-NMe2(20:1(11Z)/18:2(9Z,12Z)) => S-Adenosylhomocysteine + PC(20:1(11Z)/18:2(9Z,12Z)); catalyst: Phosphatidylethanolamine N-methyltransferase
7. Choline + Adenosine triphosphate => Phosphorylcholine + Adenosine diphosphate; catalyst: Choline/ethanolamine kinase (Chka)
8. Phosphorylcholine + Cytidine triphosphate + Hydrogen Ion => CDP-Choline + Pyrophosphate; catalyst: Choline-phosphate cytidylyltransferase (Pcyt1a)
9. CDP-Choline + DG(20:1(11Z)/18:2(9Z,12Z)/0:0) => Cytidine monophosphate + Hydrogen Ion + PC(20:1(11Z)/18:2(9Z,12Z)); catalyst: Choline/ethanolaminephosphotransferase
10. Phosphorylcholine => CDP-Choline; catalyst: Choline-phosphate cytidylyltransferase A (Pcyt2)
11. PS(20:1(11Z)/18:2(9Z,12Z)) => PE(20:1(11Z)/18:2(9Z,12Z)) + Carbon dioxide; catalyst: Phosphatidylserine decarboxylase

Proteins:
Ethanolamine-phosphate cytidylyltransferase (Pcyt2, Q6AZ30); Ethanolamine-phosphate cytidylyltransferase (Pcyt2, O88637); Phosphatidylethanolamine N-methyltransferase (Pemt, Q08388); Phosphatidylethanolamine N-methyltransferase (Pemt, Q5BK89); Choline-phosphate cytidylyltransferase; Choline/ethanolamine kinase; Choline/EthanolaminePhosphoTransferase

Genes in the diagram:
Pcyt1b, Etnk2, Selenoi, Pisd

Metabolites:
Adenosine diphosphate; Adenosine triphosphate; Carbon dioxide; CDP-Choline; CDP-ethanolamine; Choline; Cytidine monophosphate; Cytidine triphosphate; DG(20:1(11Z)/18:2(9Z,12Z)/0:0); Ethanolamine; Hydrogen Ion; O-Phosphoethanolamine; PC(20:1(11Z)/18:2(9Z,12Z)); PE(20:1(11Z)/18:2(9Z,12Z)); PE-NMe(20:1(11Z)/18:2(9Z,12Z)); PE-NMe2(20:1(11Z)/18:2(9Z,12Z)); Phosphorylcholine; PS(20:1(11Z)/18:2(9Z,12Z)); Pyrophosphate; S-Adenosylhomocysteine; S-Adenosylmethionine

Description:
Phosphatidylcholines (PC) are a class of phospholipids that incorporate a phosphocholine headgroup into a diacylglycerol backbone. They are the most abundant phospholipid in eukaryotic cell membranes and has both structural and signalling roles. In eukaryotes, there exist two phosphatidylcholine biosynthesis pathways: the Kennedy pathway and the methylation pathway. The Kennedy pathway begins with the direct phosphorylation of free choline into phosphocholine followed by conversion into CDP-choline and subsequently phosphatidylcholine. It is the major synthesis route in animals. The methylation pathway involves the 3 successive methylations of phosphatidylethanolamine to form phosphatidylcholine. The first reaction of the Kennedy pathway involves the cytosol-localized enzyme choline/ethanolamine kinase catalyzing the conversion of choline into phosphocholine. Second, choline-phosphate cytidylyltransferase, localized to the endoplasmic reticulum membrane, catalyzes the conversion of phosphocholine to CDP-choline. Last, choline/ethanolaminephosphotransferase catalyzes phosphatidylcholine biosynthesis from CDP-choline. It requires either magnesium or manganese ions as cofactors. A parallel Kennedy pathway forms phosphatidylethanolamine from ethanolamine - the only difference being a different enzyme, ethanolamine-phosphate cytidylyltransferase, catalyzing the second step. Phosphatidylethanolamine is also synthesized from phosphatidylserine in the mitochondrial membrane by phosphatidylserine decarboxylase. Phosphatidylethanolamine funnels into the methylation pathway in which phosphatidylethanolamine N-methyltransferase (PEMT) then catalyzes three sequential N-methylation steps to convert phosphatidylethanolamine to phosphatidylcholine. PEMT uses S-adenosyl-L-methionine as a methyl donor.